formaldehyde assimilation II (assimilatory RuMP Cycle) in an organism or community that the file does not name
Subsystem of SRR22360841_bin.2 (ParkinsonLab/Chicken_microbiome), a genome-scale metabolic model of an organism or community that the file does not name. It holds 16 reactions and 1 gene.

reaction | equation | compartment | EC | gene rule | PMID
rxn00545_c0: ATP:D-fructose-6-phosphate 1-phosphotransferase | ATP + D-fructose-6-phosphate => H+ + ADP + D-fructose-1,6-bisphosphate | cytosol | 2.7.1.11 | k141_16610_1798_737 | -
rxn00554_c0: CTP:D-fructose-6-phosphate 1-phosphotransferase | CTP + D-fructose-6-phosphate => H+ + CDP + D-fructose-1,6-bisphosphate | cytosol | 2.7.1.11 | k141_16610_1798_737 | -
rxn00556_c0: UTP:D-fructose-6-phosphate 1-phosphotransferase | UTP + D-fructose-6-phosphate => H+ + UDP + D-fructose-1,6-bisphosphate | cytosol | 2.7.1.11 | k141_16610_1798_737 | -
rxn00557_c0: ITP:D-fructose-6-phosphate 1-phosphotransferase | ITP + D-fructose-6-phosphate => H+ + IDP + D-fructose-1,6-bisphosphate | cytosol | 2.7.1.11 | k141_16610_1798_737 | -
rxn01343_c0: ATP:Sedoheptulose 7-phosphate 1-phosphotransferase | ATP + Sedoheptulose7-phosphate => H+ + ADP + Sedoheptulose 1,7-bisphosphate | cytosol | 2.7.1.11 | k141_16610_1798_737 | -
rxn01346_c0: CTP:Sedoheptulose 7-phosphate 1-phosphotransferase | CTP + Sedoheptulose7-phosphate => H+ + CDP + Sedoheptulose 1,7-bisphosphate | cytosol | 2.7.1.11 | k141_16610_1798_737 | -
rxn01347_c0: UTP:Sedoheptulose 7-phosphate 1-phosphotransferase | UTP + Sedoheptulose7-phosphate => H+ + UDP + Sedoheptulose 1,7-bisphosphate | cytosol | 2.7.1.11 | k141_16610_1798_737 | -
rxn01348_c0: ITP:Sedoheptulose 7-phosphate 1-phosphotransferase | ITP + Sedoheptulose7-phosphate => H+ + IDP + Sedoheptulose 1,7-bisphosphate | cytosol | 2.7.1.11 | k141_16610_1798_737 | -
rxn02314_c0: ATP:D-tagatose-6-phosphate 1-phosphotransferase | ATP + D-Tagatose 6-phosphate => H+ + ADP + D-Tagatose 1,6-biphosphate | cytosol | 2.7.1.11 | k141_16610_1798_737 | -
rxn02315_c0: CTP:D-Tagatose 6-phosphate 1-phosphotransferase | CTP + D-Tagatose 6-phosphate => H+ + CDP + D-Tagatose 1,6-biphosphate | cytosol | 2.7.1.11 | k141_16610_1798_737 | -
rxn02316_c0: UTP:D-Tagatose 6-phosphate 1-phosphotransferase | UTP + D-Tagatose 6-phosphate => H+ + UDP + D-Tagatose 1,6-biphosphate | cytosol | 2.7.1.11 | k141_16610_1798_737 | -
rxn02317_c0: ITP:D-Tagatose 6-phosphate 1-phosphotransferase | ITP + D-Tagatose 6-phosphate => H+ + IDP + D-Tagatose 1,6-biphosphate | cytosol | 2.7.1.11 | k141_16610_1798_737 | -
rxn15063_c0: CTP:D-fructose-6-phosphate 1-phosphotransferase | CTP + 6-O-phosphonato-beta-D-fructofuranose => H+ + CDP + 1,6-di-O-phosphonato-beta-D-fructofuranose | cytosol | 2.7.1.11 | k141_16610_1798_737 | -
rxn15065_c0: UTP:D-fructose-6-phosphate 1-phosphotransferase | UTP + 6-O-phosphonato-beta-D-fructofuranose => H+ + UDP + 1,6-di-O-phosphonato-beta-D-fructofuranose | cytosol | 2.7.1.11 | k141_16610_1798_737 | -
rxn15066_c0: ITP:D-fructose-6-phosphate 1-phosphotransferase | ITP + 6-O-phosphonato-beta-D-fructofuranose => H+ + IDP + 1,6-di-O-phosphonato-beta-D-fructofuranose | cytosol | 2.7.1.11 | k141_16610_1798_737 | -
rxn15493_c0: ATP:D-fructose-6-phosphate 1-phosphotransferase | ATP + 6-O-phosphonato-beta-D-fructofuranose => H+ + ADP + 1,6-di-O-phosphonato-beta-D-fructofuranose | cytosol | 2.7.1.11 | k141_16610_1798_737 | -